One subsystem of GEM_coregene_L_vaginalis_in_MRS (Wannesvb/2025_GEMS_syncom_vagina), a genome-scale metabolic model of Limosilactobacillus vaginalis: 8 reactions and 8 genes.
The model file names no subsystems; reactions are grouped by the subsystem or pathway that their identifiers have in BiGG, VMH, KEGG or MetaCyc, so a group may be only a fragment of its pathway.

- L-Aspartate + ATP <-> 4-Phospho-L-aspartate + ADP in the cytosol. Aspartate kinase (EC 2.7.2.4), encoded by GCF_030371875_1_ASM3037187v1_protein_faa_WP_289525235_1.
- L-Aspartate 4-semialdehyde + NADP+ + Phosphate <-> 4-Phospho-L-aspartate + H+ + NADPH in the cytosol. Aspartate-semialdehyde dehydrogenase (EC 1.2.1.11), encoded by GCF_025677785_1_ASM2567778v1_protein_faa_WP_040531239_1.
- LL-2,6-Diaminoheptanedioate <-> Meso-2,6-Diaminoheptanedioate in the cytosol. Diaminopimelate epimerase (EC 5.1.1.7), encoded by GCF_027156165_1_ASM2715616v1_protein_faa_WP_098045060_1.
- Meso-2,6-Diaminoheptanedioate + H+ -> CO2 + L-Lysine in the cytosol. Diaminopimelate decarboxylase (EC 4.1.1.20), encoded by GCF_025677785_1_ASM2567778v1_protein_faa_WP_263316847_1.
- L-Homoserine + NADP+ <-> L-Aspartate 4-semialdehyde + H+ + NADPH in the cytosol. Homoserine dehydrogenase (NADPH) (EC 1.1.1.3), encoded by GCF_947381825_1_I18_protein_faa_WP_269028192_1.
- L-Aspartate 4-semialdehyde + Pyruvate -> 2,3-Dihydrodipicolinate + 2 H2O + H+ in the cytosol. Dihydrodipicolinate synthase, encoded by GCF_025311515_1_ASM2531151v1_protein_faa_WP_260963983_1.
- 2,3-Dihydrodipicolinate + H+ + NADPH -> NADP+ + 2,3,4,5-Tetrahydrodipicolinate in the cytosol. Dihydrodipicolinate reductase (NADPH) (EC 1.3.1.26), encoded by GCF_022756045_1_ASM2275604v1_protein_faa_WP_124031347_1.
- L-Threonine -> Acetaldehyde + Glycine in the cytosol. Threonine aldolase (EC 4.1.2.48, 4.1.2.5), encoded by GCF_027156625_1_ASM2715662v1_protein_faa_WP_098045244_1.

Subsystem: Threonine and Lysine Metabolism